Cardiolipin Biosynthesis CL(18:2(9Z,11Z)/18:2(9Z,11Z)/16:0/18:2(9Z,12Z)) (SMP0656309)

Organism: Rattus norvegicus
Category: Metabolite Pathway / Metabolic
Propagated by homology from SMP0216522

Summary
Cardiolipin (CL) is an important component of the inner mitochondrial membrane where it constitutes about 20% of the total lipid composition. It is essential for the optimal function of numerous enzymes that are involved in mitochondrial energy metabolism (Wikipedia). Cardiolipin biosynthesis occurs mainly in the mitochondria, but there also exists an alternative synthesis route for CDP-diacylglycerol that takes place in the endoplasmic reticulum. This second route may supplement this pathway. All membrane-localized enzymes are coloured dark green in the image. First, dihydroxyacetone phosphate (or glycerone phosphate) from glycolysis is used by the cytosolic enzyme glycerol-3-phosphate dehydrogenase [NAD(+)] to synthesize sn-glycerol 3-phosphate. Second, the mitochondrial outer membrane enzyme glycerol-3-phosphate acyltransferase esterifies an acyl-group to the sn-1 position of sn-glycerol 3-phosphate to form 1-acyl-sn-glycerol 3-phosphate (lysophosphatidic acid or LPA). Third, the enzyme 1-acyl-sn-glycerol-3-phosphate acyltransferase converts LPA into phosphatidic acid (PA or 1,2-diacyl-sn-glycerol 3-phosphate) by esterifying an acyl-group to the sn-2 position of the glycerol backbone. PA is then transferred to the inner mitochondrial membrane to continue cardiolipin synthesis. Fourth, magnesium-dependent phosphatidate cytidylyltransferase catalyzes the conversion of PA into CDP-diacylglycerol. Fifth, CDP-diacylglycerol--glycerol-3-phosphate 3-phosphatidyltransferase synthesizes phosphatidylglycerophosphate (PGP). Sixth, phosphatidylglycerophosphatase and protein-tyrosine phosphatase dephosphorylates PGP to form phosphatidylglycerol (PG). Last, cardiolipin synthase catalyzes the synthesis of cardiolipin by transferring a phosphatidyl group from a second CDP-diacylglycerol to PG. It requires a divalent metal cation cofactor.

References
PMID 15057822, PMID 22673903, PMID 15489334, PMID 15632090